# Nitrogen metabolism - Campylobacter fetus subsp. fetus 04/554
KEGG pathway cft00910
Organism: Campylobacter fetus subsp. fetus 04/554 (Prokaryotes > Bacteria > Campylobacterota > Campylobacter)
Projected from a reference pathway through KEGG orthologs, so not all of it need apply to this organism.
Class: Metabolism > Energy metabolism

The biological process of the nitrogen cycle is a complex interplay among different microorganisms catalyzing different reactions, where nitrogen is found in various oxidation states ranging from +5 in nitrate to -3 in ammonia. The core nitrogen cycle involves four reduction pathways and two oxidation pathways. Nitrogen fixation is the process of reducing atmospheric molecular nitrogen to ammonia, a biologically useful reduced form incorporated into amino acids and other vital compounds. The ability of fixing atmospheric nitrogen by the nitrogenase enzyme complex is present in restricted prokaryotes (diazotrophs). The other reduction pathways are assimilatory nitrate reduction and dissimilatory nitrate reduction both for conversion to ammonia, and denitrification. Denitrification is a respiration in which nitrate or nitrite is reduced as a terminal electron acceptor under low oxygen or anoxic conditions, producing gaseous nitrogen compounds (N2, NO and N2O) to the atmosphere. The two oxidation pathways are nitrification and anaerobic ammonium oxidation (anammox). Nitrification is the oxidation of ammonia (NH3) with oxygen into nitrite followed by the oxidation of nitrite into nitrate. The first step is performed by ammonia-oxidizing microorganisms (e.g., Nitrosomonas and Nitrosococcus) and the second step by nitrite-oxidizing microorganisms (e.g., Nitrobacter). Anammox is a biochemical process of oxidizing ammonium (NH4+) into dinitrogen gas (N2) using nitrite as an electron acceptor. It occurs in the anammoxosome, a membrane bound compartment inside the cytoplasm, of anammox bacteria (e.g., Planctomycetes).

Dissimilatory nitrate reduction, nitrate => ammonia (module M00530, complete in this genome)
1) Nitrate => Nitrite. Nitrite + Acceptor + H2O <=> Nitrate + Reduced acceptor (R00798, EC 1.7.99.-). Catalysed by nitrate reductase (cytochrome): napA (CFF04554_1188); nitrate reductase (cytochrome), electron transfer subunit: napB (CFF04554_1185). Alternatively: 2 Ferrocytochrome + Nitrate <=> 2 Ferricytochrome + Nitrite + H2O (R03071, EC 1.9.6.1). Catalysed by nitrate reductase (cytochrome): napA.
2) Nitrite => Ammonia. Ammonia + 2 H2O + 6 Ferricytochrome c <=> Nitrite + 6 Ferrocytochrome c + 6 H+ (R05712, EC 1.7.2.2). Catalysed by nitrite reductase (cytochrome c-552): nrfA (CFF04554_1272); cytochrome c nitrite reductase small subunit: nrfH (CFF04554_1271).

Further reactions
Hydroxylamine => Nitrite. Hydroxylamine + H2O + 4 Ferricytochrome c <=> Nitrite + 4 Ferrocytochrome c + 5 H+ (R10164, EC 1.7.2.6). Catalysed by hydroxylamine dehydrogenase: CFF04554_0806.
Nitrous oxide => Nitrogen. Nitrogen + 2 Ferricytochrome c + H2O <=> Nitrous oxide + 2 Ferrocytochrome c + 2 H+ (R02804, EC 1.7.2.4). Catalysed by nitrous-oxide reductase: nosZ (CFF04554_0438).
Ammonia => L-Glutamine. ATP + L-Glutamate + Ammonia <=> ADP + Orthophosphate + L-Glutamine (R00253, EC 6.3.1.2). Catalysed by glutamine synthetase: glnA (CFF04554_1042).
L-Glutamate <=> Ammonia. L-Glutamate + NADP+ + H2O <=> 2-Oxoglutarate + Ammonia + NADPH + H+ (R00248, EC 1.4.1.13, 1.4.1.4). Catalysed by glutamate dehydrogenase (NADP+): gdhA (CFF04554_1566); glutamate synthase (NADPH) large chain: gltB (CFF04554_1499); glutamate synthase (NADPH) small chain: gltD (CFF04554_1498).
L-Glutamine => L-Glutamate. 2 L-Glutamate + NADP+ <=> L-Glutamine + 2-Oxoglutarate + NADPH + H+ (R00114, EC 1.4.1.13). Catalysed by glutamate synthase (NADPH) large chain: gltB; glutamate synthase (NADPH) small chain: gltD.
CO2 => HCO3-. HCO3- + H+ <=> CO2 + H2O (R10092, EC 4.2.1.1). Catalysed by carbonic anhydrase: cynT (CFF04554_1734).
Hydroxylamine => Ammonia. Ammonia + NAD+ + H2O <=> Hydroxylamine + NADH + H+ (R00143, EC 1.7.99.1). Catalysed by hydroxylamine reductase: CFF04554_0919.
2-Nitropropane => Nitrite. Ethylnitronate + Oxygen + Reduced FMN <=> Acetaldehyde + Nitrite + FMN + H2O (R00025, EC 1.13.12.16). Catalysed by nitronate monooxygenase: npd (CFF04554_1238).
Nitrile => Ammonia. Nitrile + 2 H2O <=> Carboxylate + Ammonia (R00540, EC 3.5.5.1). Catalysed by nitrilase: CFF04554_0608.

Modules complete in this genome
Dissimilatory nitrate reduction, nitrate => ammonia (M00530)
